One subsystem of bsubtilis (hollowjellyfish0405/GEM-Analysis-gapseq-AlphaGEM-Zebrafish), a genome-scale metabolic model of an organism or community that the file does not name: 4 reactions and 5 genes.

1. N-Acetyl-D-glucosamine-6-phosphate amidohydrolase, EC 3.5.1.25, 3.5.1.80
   H2O + N-Acetyl-D-glucosamine 6-phosphate => Acetate + D-Glucosamine phosphate  (cytosol)
   Genes: sp_O34450_O34450

2. N-Acetyl-D-galactosamine 6-phosphate amidohydrolase, EC 3.5.1.25, 3.5.1.80
   H2O + N-Acetyl-D-galactosamine 6-phosphate <=> Acetate + D-Galactosamine 6-phosphate  (cytosol)
   Genes: sp_O34450_O34450

3. ATP:D-tagatose-6-phosphate 1-phosphotransferase, EC 2.7.1.11
   ATP + D-Tagatose 6-phosphate => H+ + ADP + D-Tagatose 1,6-biphosphate  (cytosol)
   Genes: sp_O31714_O31714 or sp_O34529_O34529

4. D-tagatose 1,6-bisphosphate D-glyceraldehyde-3-phosphate-lyase (glycerone-phosphate-forming), EC 4.1.2.40
   D-Tagatose 1,6-biphosphate <=> Glycerone-phosphate + Glyceraldehyde3-phosphate  (cytosol)
   Genes: sp_P13243_P13243 or sp_P42420_P42420

Subsystem: D-galactosamine and N-acetyl-D-galactosamine degradation